Water-water cycle in an organism or community that the file does not name (part 43 of 206)
Subsystem of Model Exported from COBRA Toolbox (emilpaulitz/PCM), a genome-scale metabolic model of an organism or community that the file does not name. It holds 4779 reactions and 70 genes.

1000. photosystem II (PSII_h_EXP_1839), EC 1.10.3.9
   2 H2O, water [chloroplast] + 4 H+, proton [chloroplast] + 4 Photon [chloroplast] + 2 Plastoquinone-9 [chloroplast] + 0.00847227 prot_G00024 [chloroplast] + 0.00585607 prot_G00137 [chloroplast] + 0.00852701 prot_G00232 [chloroplast] + 0.0043989 prot_G00284 [chloroplast] + 0.00411388 prot_G00503 [chloroplast] + 0.00354605 prot_G00579 [chloroplast] + 0.00334461 prot_G00816 [chloroplast] + 0.00747528 prot_G01199 [chloroplast] + 0.0106338 prot_G01365 [chloroplast] + 0.0118793 prot_G01589 [chloroplast] + 0.0033811 prot_G01636 [chloroplast] + 0.0167511 prot_G01767 [chloroplast] + 0.014829 prot_G01779 [chloroplast] + 0.0144323 prot_P56761 [chloroplast] + 0.00342562 prot_P56779 [chloroplast] + 0.00150243 prot_P56781 [chloroplast] + 0.0025454 prot_P56782 [chloroplast] + 0.00239724 prot_P56790 [chloroplast] + 0.00163125 prot_P60129 [chloroplast] + 0.00139477 prot_P61839 [chloroplast] + 0.00161446 prot_P62095 [chloroplast] + 0.00152104 prot_P62100 [chloroplast] + 0.00138054 prot_P62109 [chloroplast] + 0.00172321 prot_P62113 [chloroplast] -> O2, oxygen [chloroplast] + 4 H+, proton [thylakoidLumen] + 2 Plastoquinol-9 [chloroplast]
   Genes: ATTanz_1_CG10300 and ATTanz_1_CG10430 and ATTanz_1_CG11040 and ATTanz_1_CG11350 and ATTanz_1_1G15490 and ATTanz_1_1G42390 and ATTanz_1_1G59910 and ATTanz_1_1G70640 and ATTanz_1_2G14190 and ATTanz_1_2G29960 and ATTanz_1_3G30260 and ATTanz_1_4G14150 and ATTanz_1_5G66040 and AtCg00070 and AtCg00080 and AtCg00220 and AtCg00270 and AtCg00300 and AtCg00550 and AtCg00560 and AtCg00570 and AtCg00580 and AtCg00690 and AtCg00700

1001. photosystem II (PSII_h_EXP_184), EC 1.10.3.9
   2 H2O, water [chloroplast] + 4 H+, proton [chloroplast] + 4 Photon [chloroplast] + 2 Plastoquinone-9 [chloroplast] + 0.00847227 prot_G00024 [chloroplast] + 0.00585607 prot_G00137 [chloroplast] + 0.00852701 prot_G00232 [chloroplast] + 0.0043989 prot_G00284 [chloroplast] + 0.00411388 prot_G00503 [chloroplast] + 0.00354605 prot_G00579 [chloroplast] + 0.00334461 prot_G00816 [chloroplast] + 0.00721216 prot_G01079 [chloroplast] + 0.0106338 prot_G01365 [chloroplast] + 0.0162694 prot_G01576 [chloroplast] + 0.0266649 prot_G01619 [chloroplast] + 0.0033811 prot_G01740 [chloroplast] + 0.0118793 prot_G01761 [chloroplast] + 0.0144323 prot_P56761 [chloroplast] + 0.00342562 prot_P56779 [chloroplast] + 0.00150243 prot_P56781 [chloroplast] + 0.0025454 prot_P56782 [chloroplast] + 0.00239724 prot_P56790 [chloroplast] + 0.00163125 prot_P60129 [chloroplast] + 0.00139477 prot_P61839 [chloroplast] + 0.00161446 prot_P62095 [chloroplast] + 0.00152104 prot_P62100 [chloroplast] + 0.00138054 prot_P62109 [chloroplast] + 0.00172321 prot_P62113 [chloroplast] -> O2, oxygen [chloroplast] + 4 H+, proton [thylakoidLumen] + 2 Plastoquinol-9 [chloroplast]
   Genes: ATTanz_1_CG10500 and ATTanz_1_CG10730 and ATTanz_1_CG11160 and ATTanz_1_CG12230 and ATTanz_1_1G15490 and ATTanz_1_1G42390 and ATTanz_1_1G59910 and ATTanz_1_1G70640 and ATTanz_1_2G14190 and ATTanz_1_2G29960 and ATTanz_1_3G30260 and ATTanz_1_4G28350 and ATTanz_1_5G66040 and AtCg00070 and AtCg00080 and AtCg00220 and AtCg00270 and AtCg00300 and AtCg00550 and AtCg00560 and AtCg00570 and AtCg00580 and AtCg00690 and AtCg00700

1002. photosystem II (PSII_h_EXP_1840), EC 1.10.3.9
   2 H2O, water [chloroplast] + 4 H+, proton [chloroplast] + 4 Photon [chloroplast] + 2 Plastoquinone-9 [chloroplast] + 0.00847227 prot_G00024 [chloroplast] + 0.00585607 prot_G00137 [chloroplast] + 0.00852701 prot_G00232 [chloroplast] + 0.0043989 prot_G00284 [chloroplast] + 0.00411388 prot_G00503 [chloroplast] + 0.00354605 prot_G00579 [chloroplast] + 0.00334461 prot_G00816 [chloroplast] + 0.00747528 prot_G01199 [chloroplast] + 0.0106338 prot_G01365 [chloroplast] + 0.0118793 prot_G01589 [chloroplast] + 0.0170967 prot_G01601 [chloroplast] + 0.0033811 prot_G01765 [chloroplast] + 0.014829 prot_G01779 [chloroplast] + 0.0144323 prot_P56761 [chloroplast] + 0.00342562 prot_P56779 [chloroplast] + 0.00150243 prot_P56781 [chloroplast] + 0.0025454 prot_P56782 [chloroplast] + 0.00239724 prot_P56790 [chloroplast] + 0.00163125 prot_P60129 [chloroplast] + 0.00139477 prot_P61839 [chloroplast] + 0.00161446 prot_P62095 [chloroplast] + 0.00152104 prot_P62100 [chloroplast] + 0.00138054 prot_P62109 [chloroplast] + 0.00172321 prot_P62113 [chloroplast] -> O2, oxygen [chloroplast] + 4 H+, proton [thylakoidLumen] + 2 Plastoquinol-9 [chloroplast]
   Genes: ATTanz_1_CG10300 and ATTanz_1_CG10430 and ATTanz_1_CG11030 and ATTanz_1_CG11360 and ATTanz_1_1G15490 and ATTanz_1_1G42390 and ATTanz_1_1G59910 and ATTanz_1_1G70640 and ATTanz_1_2G14190 and ATTanz_1_2G29960 and ATTanz_1_3G30260 and ATTanz_1_4G14150 and ATTanz_1_5G66040 and AtCg00070 and AtCg00080 and AtCg00220 and AtCg00270 and AtCg00300 and AtCg00550 and AtCg00560 and AtCg00570 and AtCg00580 and AtCg00690 and AtCg00700

1003. photosystem II (PSII_h_EXP_1841), EC 1.10.3.9
   2 H2O, water [chloroplast] + 4 H+, proton [chloroplast] + 4 Photon [chloroplast] + 2 Plastoquinone-9 [chloroplast] + 0.00847227 prot_G00024 [chloroplast] + 0.00585607 prot_G00137 [chloroplast] + 0.00852701 prot_G00232 [chloroplast] + 0.0043989 prot_G00284 [chloroplast] + 0.00411388 prot_G00503 [chloroplast] + 0.00354605 prot_G00579 [chloroplast] + 0.00334461 prot_G00816 [chloroplast] + 0.00747528 prot_G01199 [chloroplast] + 0.0106338 prot_G01365 [chloroplast] + 0.0033811 prot_G01568 [chloroplast] + 0.0118793 prot_G01589 [chloroplast] + 0.0170967 prot_G01731 [chloroplast] + 0.014829 prot_G01779 [chloroplast] + 0.0144323 prot_P56761 [chloroplast] + 0.00342562 prot_P56779 [chloroplast] + 0.00150243 prot_P56781 [chloroplast] + 0.0025454 prot_P56782 [chloroplast] + 0.00239724 prot_P56790 [chloroplast] + 0.00163125 prot_P60129 [chloroplast] + 0.00139477 prot_P61839 [chloroplast] + 0.00161446 prot_P62095 [chloroplast] + 0.00152104 prot_P62100 [chloroplast] + 0.00138054 prot_P62109 [chloroplast] + 0.00172321 prot_P62113 [chloroplast] -> O2, oxygen [chloroplast] + 4 H+, proton [thylakoidLumen] + 2 Plastoquinol-9 [chloroplast]
   Genes: ATTanz_1_CG10300 and ATTanz_1_CG10430 and ATTanz_1_CG10940 and ATTanz_1_CG11450 and ATTanz_1_1G15490 and ATTanz_1_1G42390 and ATTanz_1_1G59910 and ATTanz_1_1G70640 and ATTanz_1_2G14190 and ATTanz_1_2G29960 and ATTanz_1_3G30260 and ATTanz_1_4G14150 and ATTanz_1_5G66040 and AtCg00070 and AtCg00080 and AtCg00220 and AtCg00270 and AtCg00300 and AtCg00550 and AtCg00560 and AtCg00570 and AtCg00580 and AtCg00690 and AtCg00700

1004. photosystem II (PSII_h_EXP_1842), EC 1.10.3.9
   2 H2O, water [chloroplast] + 4 H+, proton [chloroplast] + 4 Photon [chloroplast] + 2 Plastoquinone-9 [chloroplast] + 0.00847227 prot_G00024 [chloroplast] + 0.00585607 prot_G00137 [chloroplast] + 0.00852701 prot_G00232 [chloroplast] + 0.0043989 prot_G00284 [chloroplast] + 0.00411388 prot_G00503 [chloroplast] + 0.00354605 prot_G00579 [chloroplast] + 0.00334461 prot_G00816 [chloroplast] + 0.00747528 prot_G01199 [chloroplast] + 0.0106338 prot_G01365 [chloroplast] + 0.0118793 prot_G01589 [chloroplast] + 0.0170967 prot_G01639 [chloroplast] + 0.0033811 prot_G01722 [chloroplast] + 0.014829 prot_G01779 [chloroplast] + 0.0144323 prot_P56761 [chloroplast] + 0.00342562 prot_P56779 [chloroplast] + 0.00150243 prot_P56781 [chloroplast] + 0.0025454 prot_P56782 [chloroplast] + 0.00239724 prot_P56790 [chloroplast] + 0.00163125 prot_P60129 [chloroplast] + 0.00139477 prot_P61839 [chloroplast] + 0.00161446 prot_P62095 [chloroplast] + 0.00152104 prot_P62100 [chloroplast] + 0.00138054 prot_P62109 [chloroplast] + 0.00172321 prot_P62113 [chloroplast] -> O2, oxygen [chloroplast] + 4 H+, proton [thylakoidLumen] + 2 Plastoquinol-9 [chloroplast]
   Genes: ATTanz_1_CG10300 and ATTanz_1_CG10430 and ATTanz_1_CG10930 and ATTanz_1_CG11460 and ATTanz_1_1G15490 and ATTanz_1_1G42390 and ATTanz_1_1G59910 and ATTanz_1_1G70640 and ATTanz_1_2G14190 and ATTanz_1_2G29960 and ATTanz_1_3G30260 and ATTanz_1_4G14150 and ATTanz_1_5G66040 and AtCg00070 and AtCg00080 and AtCg00220 and AtCg00270 and AtCg00300 and AtCg00550 and AtCg00560 and AtCg00570 and AtCg00580 and AtCg00690 and AtCg00700

1005. photosystem II (PSII_h_EXP_1843), EC 1.10.3.9
   2 H2O, water [chloroplast] + 4 H+, proton [chloroplast] + 4 Photon [chloroplast] + 2 Plastoquinone-9 [chloroplast] + 0.00847227 prot_G00024 [chloroplast] + 0.00585607 prot_G00137 [chloroplast] + 0.00852701 prot_G00232 [chloroplast] + 0.0043989 prot_G00284 [chloroplast] + 0.00411388 prot_G00503 [chloroplast] + 0.00354605 prot_G00579 [chloroplast] + 0.00334461 prot_G00816 [chloroplast] + 0.00747528 prot_G01199 [chloroplast] + 0.0106338 prot_G01365 [chloroplast] + 0.0033811 prot_G01636 [chloroplast] + 0.0266649 prot_G01698 [chloroplast] + 0.0118793 prot_G01706 [chloroplast] + 0.0167511 prot_G01767 [chloroplast] + 0.0144323 prot_P56761 [chloroplast] + 0.00342562 prot_P56779 [chloroplast] + 0.00150243 prot_P56781 [chloroplast] + 0.0025454 prot_P56782 [chloroplast] + 0.00239724 prot_P56790 [chloroplast] + 0.00163125 prot_P60129 [chloroplast] + 0.00139477 prot_P61839 [chloroplast] + 0.00161446 prot_P62095 [chloroplast] + 0.00152104 prot_P62100 [chloroplast] + 0.00138054 prot_P62109 [chloroplast] + 0.00172321 prot_P62113 [chloroplast] -> O2, oxygen [chloroplast] + 4 H+, proton [thylakoidLumen] + 2 Plastoquinol-9 [chloroplast]
   Genes: ATTanz_1_CG10190 and ATTanz_1_CG10540 and ATTanz_1_CG11040 and ATTanz_1_CG11350 and ATTanz_1_1G15490 and ATTanz_1_1G42390 and ATTanz_1_1G59910 and ATTanz_1_1G70640 and ATTanz_1_2G14190 and ATTanz_1_2G29960 and ATTanz_1_3G30260 and ATTanz_1_4G14150 and ATTanz_1_5G66040 and AtCg00070 and AtCg00080 and AtCg00220 and AtCg00270 and AtCg00300 and AtCg00550 and AtCg00560 and AtCg00570 and AtCg00580 and AtCg00690 and AtCg00700

1006. photosystem II (PSII_h_EXP_1844), EC 1.10.3.9
   2 H2O, water [chloroplast] + 4 H+, proton [chloroplast] + 4 Photon [chloroplast] + 2 Plastoquinone-9 [chloroplast] + 0.00847227 prot_G00024 [chloroplast] + 0.00585607 prot_G00137 [chloroplast] + 0.00852701 prot_G00232 [chloroplast] + 0.0043989 prot_G00284 [chloroplast] + 0.00411388 prot_G00503 [chloroplast] + 0.00354605 prot_G00579 [chloroplast] + 0.00334461 prot_G00816 [chloroplast] + 0.00747528 prot_G01199 [chloroplast] + 0.0106338 prot_G01365 [chloroplast] + 0.0170967 prot_G01601 [chloroplast] + 0.0266649 prot_G01698 [chloroplast] + 0.0118793 prot_G01706 [chloroplast] + 0.0033811 prot_G01765 [chloroplast] + 0.0144323 prot_P56761 [chloroplast] + 0.00342562 prot_P56779 [chloroplast] + 0.00150243 prot_P56781 [chloroplast] + 0.0025454 prot_P56782 [chloroplast] + 0.00239724 prot_P56790 [chloroplast] + 0.00163125 prot_P60129 [chloroplast] + 0.00139477 prot_P61839 [chloroplast] + 0.00161446 prot_P62095 [chloroplast] + 0.00152104 prot_P62100 [chloroplast] + 0.00138054 prot_P62109 [chloroplast] + 0.00172321 prot_P62113 [chloroplast] -> O2, oxygen [chloroplast] + 4 H+, proton [thylakoidLumen] + 2 Plastoquinol-9 [chloroplast]
   Genes: ATTanz_1_CG10190 and ATTanz_1_CG10540 and ATTanz_1_CG11030 and ATTanz_1_CG11360 and ATTanz_1_1G15490 and ATTanz_1_1G42390 and ATTanz_1_1G59910 and ATTanz_1_1G70640 and ATTanz_1_2G14190 and ATTanz_1_2G29960 and ATTanz_1_3G30260 and ATTanz_1_4G14150 and ATTanz_1_5G66040 and AtCg00070 and AtCg00080 and AtCg00220 and AtCg00270 and AtCg00300 and AtCg00550 and AtCg00560 and AtCg00570 and AtCg00580 and AtCg00690 and AtCg00700

1007. photosystem II (PSII_h_EXP_1845), EC 1.10.3.9
   2 H2O, water [chloroplast] + 4 H+, proton [chloroplast] + 4 Photon [chloroplast] + 2 Plastoquinone-9 [chloroplast] + 0.00847227 prot_G00024 [chloroplast] + 0.00585607 prot_G00137 [chloroplast] + 0.00852701 prot_G00232 [chloroplast] + 0.0043989 prot_G00284 [chloroplast] + 0.00411388 prot_G00503 [chloroplast] + 0.00354605 prot_G00579 [chloroplast] + 0.00334461 prot_G00816 [chloroplast] + 0.00747528 prot_G01199 [chloroplast] + 0.0106338 prot_G01365 [chloroplast] + 0.0033811 prot_G01568 [chloroplast] + 0.0266649 prot_G01698 [chloroplast] + 0.0118793 prot_G01706 [chloroplast] + 0.0170967 prot_G01731 [chloroplast] + 0.0144323 prot_P56761 [chloroplast] + 0.00342562 prot_P56779 [chloroplast] + 0.00150243 prot_P56781 [chloroplast] + 0.0025454 prot_P56782 [chloroplast] + 0.00239724 prot_P56790 [chloroplast] + 0.00163125 prot_P60129 [chloroplast] + 0.00139477 prot_P61839 [chloroplast] + 0.00161446 prot_P62095 [chloroplast] + 0.00152104 prot_P62100 [chloroplast] + 0.00138054 prot_P62109 [chloroplast] + 0.00172321 prot_P62113 [chloroplast] -> O2, oxygen [chloroplast] + 4 H+, proton [thylakoidLumen] + 2 Plastoquinol-9 [chloroplast]
   Genes: ATTanz_1_CG10190 and ATTanz_1_CG10540 and ATTanz_1_CG10940 and ATTanz_1_CG11450 and ATTanz_1_1G15490 and ATTanz_1_1G42390 and ATTanz_1_1G59910 and ATTanz_1_1G70640 and ATTanz_1_2G14190 and ATTanz_1_2G29960 and ATTanz_1_3G30260 and ATTanz_1_4G14150 and ATTanz_1_5G66040 and AtCg00070 and AtCg00080 and AtCg00220 and AtCg00270 and AtCg00300 and AtCg00550 and AtCg00560 and AtCg00570 and AtCg00580 and AtCg00690 and AtCg00700

1008. photosystem II (PSII_h_EXP_1846), EC 1.10.3.9
   2 H2O, water [chloroplast] + 4 H+, proton [chloroplast] + 4 Photon [chloroplast] + 2 Plastoquinone-9 [chloroplast] + 0.00847227 prot_G00024 [chloroplast] + 0.00585607 prot_G00137 [chloroplast] + 0.00852701 prot_G00232 [chloroplast] + 0.0043989 prot_G00284 [chloroplast] + 0.00411388 prot_G00503 [chloroplast] + 0.00354605 prot_G00579 [chloroplast] + 0.00334461 prot_G00816 [chloroplast] + 0.00747528 prot_G01199 [chloroplast] + 0.0106338 prot_G01365 [chloroplast] + 0.0170967 prot_G01639 [chloroplast] + 0.0266649 prot_G01698 [chloroplast] + 0.0118793 prot_G01706 [chloroplast] + 0.0033811 prot_G01722 [chloroplast] + 0.0144323 prot_P56761 [chloroplast] + 0.00342562 prot_P56779 [chloroplast] + 0.00150243 prot_P56781 [chloroplast] + 0.0025454 prot_P56782 [chloroplast] + 0.00239724 prot_P56790 [chloroplast] + 0.00163125 prot_P60129 [chloroplast] + 0.00139477 prot_P61839 [chloroplast] + 0.00161446 prot_P62095 [chloroplast] + 0.00152104 prot_P62100 [chloroplast] + 0.00138054 prot_P62109 [chloroplast] + 0.00172321 prot_P62113 [chloroplast] -> O2, oxygen [chloroplast] + 4 H+, proton [thylakoidLumen] + 2 Plastoquinol-9 [chloroplast]
   Genes: ATTanz_1_CG10190 and ATTanz_1_CG10540 and ATTanz_1_CG10930 and ATTanz_1_CG11460 and ATTanz_1_1G15490 and ATTanz_1_1G42390 and ATTanz_1_1G59910 and ATTanz_1_1G70640 and ATTanz_1_2G14190 and ATTanz_1_2G29960 and ATTanz_1_3G30260 and ATTanz_1_4G14150 and ATTanz_1_5G66040 and AtCg00070 and AtCg00080 and AtCg00220 and AtCg00270 and AtCg00300 and AtCg00550 and AtCg00560 and AtCg00570 and AtCg00580 and AtCg00690 and AtCg00700

1009. photosystem II (PSII_h_EXP_1847), EC 1.10.3.9
   2 H2O, water [chloroplast] + 4 H+, proton [chloroplast] + 4 Photon [chloroplast] + 2 Plastoquinone-9 [chloroplast] + 0.00847227 prot_G00024 [chloroplast] + 0.00585607 prot_G00137 [chloroplast] + 0.00852701 prot_G00232 [chloroplast] + 0.0043989 prot_G00284 [chloroplast] + 0.00411388 prot_G00503 [chloroplast] + 0.00354605 prot_G00579 [chloroplast] + 0.00334461 prot_G00816 [chloroplast] + 0.00747528 prot_G01199 [chloroplast] + 0.0106338 prot_G01365 [chloroplast] + 0.0170967 prot_G01639 [chloroplast] + 0.0033811 prot_G01684 [chloroplast] + 0.0118793 prot_G01706 [chloroplast] + 0.014829 prot_G01779 [chloroplast] + 0.0144323 prot_P56761 [chloroplast] + 0.00342562 prot_P56779 [chloroplast] + 0.00150243 prot_P56781 [chloroplast] + 0.0025454 prot_P56782 [chloroplast] + 0.00239724 prot_P56790 [chloroplast] + 0.00163125 prot_P60129 [chloroplast] + 0.00139477 prot_P61839 [chloroplast] + 0.00161446 prot_P62095 [chloroplast] + 0.00152104 prot_P62100 [chloroplast] + 0.00138054 prot_P62109 [chloroplast] + 0.00172321 prot_P62113 [chloroplast] -> O2, oxygen [chloroplast] + 4 H+, proton [thylakoidLumen] + 2 Plastoquinol-9 [chloroplast]
   Genes: ATTanz_1_CG10190 and ATTanz_1_CG10430 and ATTanz_1_CG10930 and ATTanz_1_CG11570 and ATTanz_1_1G15490 and ATTanz_1_1G42390 and ATTanz_1_1G59910 and ATTanz_1_1G70640 and ATTanz_1_2G14190 and ATTanz_1_2G29960 and ATTanz_1_3G30260 and ATTanz_1_4G14150 and ATTanz_1_5G66040 and AtCg00070 and AtCg00080 and AtCg00220 and AtCg00270 and AtCg00300 and AtCg00550 and AtCg00560 and AtCg00570 and AtCg00580 and AtCg00690 and AtCg00700

1010. photosystem II (PSII_h_EXP_1848), EC 1.10.3.9
   2 H2O, water [chloroplast] + 4 H+, proton [chloroplast] + 4 Photon [chloroplast] + 2 Plastoquinone-9 [chloroplast] + 0.00847227 prot_G00024 [chloroplast] + 0.00585607 prot_G00137 [chloroplast] + 0.00852701 prot_G00232 [chloroplast] + 0.0043989 prot_G00284 [chloroplast] + 0.00411388 prot_G00503 [chloroplast] + 0.00354605 prot_G00579 [chloroplast] + 0.00334461 prot_G00816 [chloroplast] + 0.00747528 prot_G01199 [chloroplast] + 0.0106338 prot_G01365 [chloroplast] + 0.0118793 prot_G01575 [chloroplast] + 0.0266649 prot_G01619 [chloroplast] + 0.0033811 prot_G01664 [chloroplast] + 0.0170967 prot_G01673 [chloroplast] + 0.0144323 prot_P56761 [chloroplast] + 0.00342562 prot_P56779 [chloroplast] + 0.00150243 prot_P56781 [chloroplast] + 0.0025454 prot_P56782 [chloroplast] + 0.00239724 prot_P56790 [chloroplast] + 0.00163125 prot_P60129 [chloroplast] + 0.00139477 prot_P61839 [chloroplast] + 0.00161446 prot_P62095 [chloroplast] + 0.00152104 prot_P62100 [chloroplast] + 0.00138054 prot_P62109 [chloroplast] + 0.00172321 prot_P62113 [chloroplast] -> O2, oxygen [chloroplast] + 4 H+, proton [thylakoidLumen] + 2 Plastoquinol-9 [chloroplast]
   Genes: ATTanz_1_CG10110 and ATTanz_1_CG10500 and ATTanz_1_CG11250 and ATTanz_1_CG11260 and ATTanz_1_1G15490 and ATTanz_1_1G42390 and ATTanz_1_1G59910 and ATTanz_1_1G70640 and ATTanz_1_2G14190 and ATTanz_1_2G29960 and ATTanz_1_3G30260 and ATTanz_1_4G14150 and ATTanz_1_5G66040 and AtCg00070 and AtCg00080 and AtCg00220 and AtCg00270 and AtCg00300 and AtCg00550 and AtCg00560 and AtCg00570 and AtCg00580 and AtCg00690 and AtCg00700

1011. photosystem II (PSII_h_EXP_1849), EC 1.10.3.9
   2 H2O, water [chloroplast] + 4 H+, proton [chloroplast] + 4 Photon [chloroplast] + 2 Plastoquinone-9 [chloroplast] + 0.00847227 prot_G00024 [chloroplast] + 0.00585607 prot_G00137 [chloroplast] + 0.00852701 prot_G00232 [chloroplast] + 0.0043989 prot_G00284 [chloroplast] + 0.00411388 prot_G00503 [chloroplast] + 0.00354605 prot_G00579 [chloroplast] + 0.00334461 prot_G00816 [chloroplast] + 0.00747528 prot_G01199 [chloroplast] + 0.0106338 prot_G01365 [chloroplast] + 0.0118793 prot_G01575 [chloroplast] + 0.0266649 prot_G01619 [chloroplast] + 0.0033811 prot_G01740 [chloroplast] + 0.0167511 prot_G01767 [chloroplast] + 0.0144323 prot_P56761 [chloroplast] + 0.00342562 prot_P56779 [chloroplast] + 0.00150243 prot_P56781 [chloroplast] + 0.0025454 prot_P56782 [chloroplast] + 0.00239724 prot_P56790 [chloroplast] + 0.00163125 prot_P60129 [chloroplast] + 0.00139477 prot_P61839 [chloroplast] + 0.00161446 prot_P62095 [chloroplast] + 0.00152104 prot_P62100 [chloroplast] + 0.00138054 prot_P62109 [chloroplast] + 0.00172321 prot_P62113 [chloroplast] -> O2, oxygen [chloroplast] + 4 H+, proton [thylakoidLumen] + 2 Plastoquinol-9 [chloroplast]
   Genes: ATTanz_1_CG10110 and ATTanz_1_CG10500 and ATTanz_1_CG11160 and ATTanz_1_CG11350 and ATTanz_1_1G15490 and ATTanz_1_1G42390 and ATTanz_1_1G59910 and ATTanz_1_1G70640 and ATTanz_1_2G14190 and ATTanz_1_2G29960 and ATTanz_1_3G30260 and ATTanz_1_4G14150 and ATTanz_1_5G66040 and AtCg00070 and AtCg00080 and AtCg00220 and AtCg00270 and AtCg00300 and AtCg00550 and AtCg00560 and AtCg00570 and AtCg00580 and AtCg00690 and AtCg00700

1012. photosystem II (PSII_h_EXP_185), EC 1.10.3.9
   2 H2O, water [chloroplast] + 4 H+, proton [chloroplast] + 4 Photon [chloroplast] + 2 Plastoquinone-9 [chloroplast] + 0.00847227 prot_G00024 [chloroplast] + 0.00585607 prot_G00137 [chloroplast] + 0.00852701 prot_G00232 [chloroplast] + 0.0043989 prot_G00284 [chloroplast] + 0.00411388 prot_G00503 [chloroplast] + 0.00354605 prot_G00579 [chloroplast] + 0.00334461 prot_G00816 [chloroplast] + 0.00721216 prot_G01079 [chloroplast] + 0.0106338 prot_G01365 [chloroplast] + 0.0033811 prot_G01568 [chloroplast] + 0.0266649 prot_G01619 [chloroplast] + 0.0170967 prot_G01639 [chloroplast] + 0.0118793 prot_G01761 [chloroplast] + 0.0144323 prot_P56761 [chloroplast] + 0.00342562 prot_P56779 [chloroplast] + 0.00150243 prot_P56781 [chloroplast] + 0.0025454 prot_P56782 [chloroplast] + 0.00239724 prot_P56790 [chloroplast] + 0.00163125 prot_P60129 [chloroplast] + 0.00139477 prot_P61839 [chloroplast] + 0.00161446 prot_P62095 [chloroplast] + 0.00152104 prot_P62100 [chloroplast] + 0.00138054 prot_P62109 [chloroplast] + 0.00172321 prot_P62113 [chloroplast] -> O2, oxygen [chloroplast] + 4 H+, proton [thylakoidLumen] + 2 Plastoquinol-9 [chloroplast]
   Genes: ATTanz_1_CG10500 and ATTanz_1_CG10930 and ATTanz_1_CG10940 and ATTanz_1_CG12230 and ATTanz_1_1G15490 and ATTanz_1_1G42390 and ATTanz_1_1G59910 and ATTanz_1_1G70640 and ATTanz_1_2G14190 and ATTanz_1_2G29960 and ATTanz_1_3G30260 and ATTanz_1_4G28350 and ATTanz_1_5G66040 and AtCg00070 and AtCg00080 and AtCg00220 and AtCg00270 and AtCg00300 and AtCg00550 and AtCg00560 and AtCg00570 and AtCg00580 and AtCg00690 and AtCg00700

1013. photosystem II (PSII_h_EXP_1850), EC 1.10.3.9
   2 H2O, water [chloroplast] + 4 H+, proton [chloroplast] + 4 Photon [chloroplast] + 2 Plastoquinone-9 [chloroplast] + 0.00847227 prot_G00024 [chloroplast] + 0.00585607 prot_G00137 [chloroplast] + 0.00852701 prot_G00232 [chloroplast] + 0.0043989 prot_G00284 [chloroplast] + 0.00411388 prot_G00503 [chloroplast] + 0.00354605 prot_G00579 [chloroplast] + 0.00334461 prot_G00816 [chloroplast] + 0.00747528 prot_G01199 [chloroplast] + 0.0106338 prot_G01365 [chloroplast] + 0.0118793 prot_G01575 [chloroplast] + 0.0266649 prot_G01619 [chloroplast] + 0.0170967 prot_G01717 [chloroplast] + 0.0033811 prot_G01765 [chloroplast] + 0.0144323 prot_P56761 [chloroplast] + 0.00342562 prot_P56779 [chloroplast] + 0.00150243 prot_P56781 [chloroplast] + 0.0025454 prot_P56782 [chloroplast] + 0.00239724 prot_P56790 [chloroplast] + 0.00163125 prot_P60129 [chloroplast] + 0.00139477 prot_P61839 [chloroplast] + 0.00161446 prot_P62095 [chloroplast] + 0.00152104 prot_P62100 [chloroplast] + 0.00138054 prot_P62109 [chloroplast] + 0.00172321 prot_P62113 [chloroplast] -> O2, oxygen [chloroplast] + 4 H+, proton [thylakoidLumen] + 2 Plastoquinol-9 [chloroplast]
   Genes: ATTanz_1_CG10110 and ATTanz_1_CG10500 and ATTanz_1_CG11150 and ATTanz_1_CG11360 and ATTanz_1_1G15490 and ATTanz_1_1G42390 and ATTanz_1_1G59910 and ATTanz_1_1G70640 and ATTanz_1_2G14190 and ATTanz_1_2G29960 and ATTanz_1_3G30260 and ATTanz_1_4G14150 and ATTanz_1_5G66040 and AtCg00070 and AtCg00080 and AtCg00220 and AtCg00270 and AtCg00300 and AtCg00550 and AtCg00560 and AtCg00570 and AtCg00580 and AtCg00690 and AtCg00700

1014. photosystem II (PSII_h_EXP_1851), EC 1.10.3.9
   2 H2O, water [chloroplast] + 4 H+, proton [chloroplast] + 4 Photon [chloroplast] + 2 Plastoquinone-9 [chloroplast] + 0.00847227 prot_G00024 [chloroplast] + 0.00585607 prot_G00137 [chloroplast] + 0.00852701 prot_G00232 [chloroplast] + 0.0043989 prot_G00284 [chloroplast] + 0.00411388 prot_G00503 [chloroplast] + 0.00354605 prot_G00579 [chloroplast] + 0.00334461 prot_G00816 [chloroplast] + 0.00747528 prot_G01199 [chloroplast] + 0.0106338 prot_G01365 [chloroplast] + 0.0033811 prot_G01636 [chloroplast] + 0.0266649 prot_G01696 [chloroplast] + 0.0118793 prot_G01726 [chloroplast] + 0.0170967 prot_G01731 [chloroplast] + 0.0144323 prot_P56761 [chloroplast] + 0.00342562 prot_P56779 [chloroplast] + 0.00150243 prot_P56781 [chloroplast] + 0.0025454 prot_P56782 [chloroplast] + 0.00239724 prot_P56790 [chloroplast] + 0.00163125 prot_P60129 [chloroplast] + 0.00139477 prot_P61839 [chloroplast] + 0.00161446 prot_P62095 [chloroplast] + 0.00152104 prot_P62100 [chloroplast] + 0.00138054 prot_P62109 [chloroplast] + 0.00172321 prot_P62113 [chloroplast] -> O2, oxygen [chloroplast] + 4 H+, proton [thylakoidLumen] + 2 Plastoquinol-9 [chloroplast]
   Genes: ATTanz_1_CG10040 and ATTanz_1_CG10590 and ATTanz_1_CG11040 and ATTanz_1_CG11450 and ATTanz_1_1G15490 and ATTanz_1_1G42390 and ATTanz_1_1G59910 and ATTanz_1_1G70640 and ATTanz_1_2G14190 and ATTanz_1_2G29960 and ATTanz_1_3G30260 and ATTanz_1_4G14150 and ATTanz_1_5G66040 and AtCg00070 and AtCg00080 and AtCg00220 and AtCg00270 and AtCg00300 and AtCg00550 and AtCg00560 and AtCg00570 and AtCg00580 and AtCg00690 and AtCg00700

1015. photosystem II (PSII_h_EXP_1852), EC 1.10.3.9
   2 H2O, water [chloroplast] + 4 H+, proton [chloroplast] + 4 Photon [chloroplast] + 2 Plastoquinone-9 [chloroplast] + 0.00847227 prot_G00024 [chloroplast] + 0.00585607 prot_G00137 [chloroplast] + 0.00852701 prot_G00232 [chloroplast] + 0.0043989 prot_G00284 [chloroplast] + 0.00411388 prot_G00503 [chloroplast] + 0.00354605 prot_G00579 [chloroplast] + 0.00334461 prot_G00816 [chloroplast] + 0.00747528 prot_G01199 [chloroplast] + 0.0106338 prot_G01365 [chloroplast] + 0.0170967 prot_G01601 [chloroplast] + 0.0266649 prot_G01696 [chloroplast] + 0.0033811 prot_G01722 [chloroplast] + 0.0118793 prot_G01726 [chloroplast] + 0.0144323 prot_P56761 [chloroplast] + 0.00342562 prot_P56779 [chloroplast] + 0.00150243 prot_P56781 [chloroplast] + 0.0025454 prot_P56782 [chloroplast] + 0.00239724 prot_P56790 [chloroplast] + 0.00163125 prot_P60129 [chloroplast] + 0.00139477 prot_P61839 [chloroplast] + 0.00161446 prot_P62095 [chloroplast] + 0.00152104 prot_P62100 [chloroplast] + 0.00138054 prot_P62109 [chloroplast] + 0.00172321 prot_P62113 [chloroplast] -> O2, oxygen [chloroplast] + 4 H+, proton [thylakoidLumen] + 2 Plastoquinol-9 [chloroplast]
   Genes: ATTanz_1_CG10040 and ATTanz_1_CG10590 and ATTanz_1_CG11030 and ATTanz_1_CG11460 and ATTanz_1_1G15490 and ATTanz_1_1G42390 and ATTanz_1_1G59910 and ATTanz_1_1G70640 and ATTanz_1_2G14190 and ATTanz_1_2G29960 and ATTanz_1_3G30260 and ATTanz_1_4G14150 and ATTanz_1_5G66040 and AtCg00070 and AtCg00080 and AtCg00220 and AtCg00270 and AtCg00300 and AtCg00550 and AtCg00560 and AtCg00570 and AtCg00580 and AtCg00690 and AtCg00700

1016. photosystem II (PSII_h_EXP_1853), EC 1.10.3.9
   2 H2O, water [chloroplast] + 4 H+, proton [chloroplast] + 4 Photon [chloroplast] + 2 Plastoquinone-9 [chloroplast] + 0.00847227 prot_G00024 [chloroplast] + 0.00585607 prot_G00137 [chloroplast] + 0.00852701 prot_G00232 [chloroplast] + 0.0043989 prot_G00284 [chloroplast] + 0.00411388 prot_G00503 [chloroplast] + 0.00354605 prot_G00579 [chloroplast] + 0.00334461 prot_G00816 [chloroplast] + 0.00747528 prot_G01199 [chloroplast] + 0.0106338 prot_G01365 [chloroplast] + 0.0118793 prot_G01589 [chloroplast] + 0.0266649 prot_G01619 [chloroplast] + 0.0170967 prot_G01717 [chloroplast] + 0.0033811 prot_G01740 [chloroplast] + 0.0144323 prot_P56761 [chloroplast] + 0.00342562 prot_P56779 [chloroplast] + 0.00150243 prot_P56781 [chloroplast] + 0.0025454 prot_P56782 [chloroplast] + 0.00239724 prot_P56790 [chloroplast] + 0.00163125 prot_P60129 [chloroplast] + 0.00139477 prot_P61839 [chloroplast] + 0.00161446 prot_P62095 [chloroplast] + 0.00152104 prot_P62100 [chloroplast] + 0.00138054 prot_P62109 [chloroplast] + 0.00172321 prot_P62113 [chloroplast] -> O2, oxygen [chloroplast] + 4 H+, proton [thylakoidLumen] + 2 Plastoquinol-9 [chloroplast]
   Genes: ATTanz_1_CG10300 and ATTanz_1_CG10500 and ATTanz_1_CG11150 and ATTanz_1_CG11160 and ATTanz_1_1G15490 and ATTanz_1_1G42390 and ATTanz_1_1G59910 and ATTanz_1_1G70640 and ATTanz_1_2G14190 and ATTanz_1_2G29960 and ATTanz_1_3G30260 and ATTanz_1_4G14150 and ATTanz_1_5G66040 and AtCg00070 and AtCg00080 and AtCg00220 and AtCg00270 and AtCg00300 and AtCg00550 and AtCg00560 and AtCg00570 and AtCg00580 and AtCg00690 and AtCg00700

1017. photosystem II (PSII_h_EXP_1854), EC 1.10.3.9
   2 H2O, water [chloroplast] + 4 H+, proton [chloroplast] + 4 Photon [chloroplast] + 2 Plastoquinone-9 [chloroplast] + 0.00847227 prot_G00024 [chloroplast] + 0.00585607 prot_G00137 [chloroplast] + 0.00852701 prot_G00232 [chloroplast] + 0.0043989 prot_G00284 [chloroplast] + 0.00411388 prot_G00503 [chloroplast] + 0.00354605 prot_G00579 [chloroplast] + 0.00334461 prot_G00816 [chloroplast] + 0.00747528 prot_G01199 [chloroplast] + 0.0106338 prot_G01365 [chloroplast] + 0.0033811 prot_G01636 [chloroplast] + 0.0118793 prot_G01706 [chloroplast] + 0.0170967 prot_G01731 [chloroplast] + 0.014829 prot_G01779 [chloroplast] + 0.0144323 prot_P56761 [chloroplast] + 0.00342562 prot_P56779 [chloroplast] + 0.00150243 prot_P56781 [chloroplast] + 0.0025454 prot_P56782 [chloroplast] + 0.00239724 prot_P56790 [chloroplast] + 0.00163125 prot_P60129 [chloroplast] + 0.00139477 prot_P61839 [chloroplast] + 0.00161446 prot_P62095 [chloroplast] + 0.00152104 prot_P62100 [chloroplast] + 0.00138054 prot_P62109 [chloroplast] + 0.00172321 prot_P62113 [chloroplast] -> O2, oxygen [chloroplast] + 4 H+, proton [thylakoidLumen] + 2 Plastoquinol-9 [chloroplast]
   Genes: ATTanz_1_CG10190 and ATTanz_1_CG10430 and ATTanz_1_CG11040 and ATTanz_1_CG11450 and ATTanz_1_1G15490 and ATTanz_1_1G42390 and ATTanz_1_1G59910 and ATTanz_1_1G70640 and ATTanz_1_2G14190 and ATTanz_1_2G29960 and ATTanz_1_3G30260 and ATTanz_1_4G14150 and ATTanz_1_5G66040 and AtCg00070 and AtCg00080 and AtCg00220 and AtCg00270 and AtCg00300 and AtCg00550 and AtCg00560 and AtCg00570 and AtCg00580 and AtCg00690 and AtCg00700

1018. photosystem II (PSII_h_EXP_1855), EC 1.10.3.9
   2 H2O, water [chloroplast] + 4 H+, proton [chloroplast] + 4 Photon [chloroplast] + 2 Plastoquinone-9 [chloroplast] + 0.00847227 prot_G00024 [chloroplast] + 0.00585607 prot_G00137 [chloroplast] + 0.00852701 prot_G00232 [chloroplast] + 0.0043989 prot_G00284 [chloroplast] + 0.00411388 prot_G00503 [chloroplast] + 0.00354605 prot_G00579 [chloroplast] + 0.00334461 prot_G00816 [chloroplast] + 0.00747528 prot_G01199 [chloroplast] + 0.0106338 prot_G01365 [chloroplast] + 0.0170967 prot_G01601 [chloroplast] + 0.0118793 prot_G01706 [chloroplast] + 0.0033811 prot_G01722 [chloroplast] + 0.014829 prot_G01779 [chloroplast] + 0.0144323 prot_P56761 [chloroplast] + 0.00342562 prot_P56779 [chloroplast] + 0.00150243 prot_P56781 [chloroplast] + 0.0025454 prot_P56782 [chloroplast] + 0.00239724 prot_P56790 [chloroplast] + 0.00163125 prot_P60129 [chloroplast] + 0.00139477 prot_P61839 [chloroplast] + 0.00161446 prot_P62095 [chloroplast] + 0.00152104 prot_P62100 [chloroplast] + 0.00138054 prot_P62109 [chloroplast] + 0.00172321 prot_P62113 [chloroplast] -> O2, oxygen [chloroplast] + 4 H+, proton [thylakoidLumen] + 2 Plastoquinol-9 [chloroplast]
   Genes: ATTanz_1_CG10190 and ATTanz_1_CG10430 and ATTanz_1_CG11030 and ATTanz_1_CG11460 and ATTanz_1_1G15490 and ATTanz_1_1G42390 and ATTanz_1_1G59910 and ATTanz_1_1G70640 and ATTanz_1_2G14190 and ATTanz_1_2G29960 and ATTanz_1_3G30260 and ATTanz_1_4G14150 and ATTanz_1_5G66040 and AtCg00070 and AtCg00080 and AtCg00220 and AtCg00270 and AtCg00300 and AtCg00550 and AtCg00560 and AtCg00570 and AtCg00580 and AtCg00690 and AtCg00700

1019. photosystem II (PSII_h_EXP_1856), EC 1.10.3.9
   2 H2O, water [chloroplast] + 4 H+, proton [chloroplast] + 4 Photon [chloroplast] + 2 Plastoquinone-9 [chloroplast] + 0.00847227 prot_G00024 [chloroplast] + 0.00585607 prot_G00137 [chloroplast] + 0.00852701 prot_G00232 [chloroplast] + 0.0043989 prot_G00284 [chloroplast] + 0.00411388 prot_G00503 [chloroplast] + 0.00354605 prot_G00579 [chloroplast] + 0.00334461 prot_G00816 [chloroplast] + 0.00747528 prot_G01199 [chloroplast] + 0.0106338 prot_G01365 [chloroplast] + 0.0118793 prot_G01575 [chloroplast] + 0.0170967 prot_G01673 [chloroplast] + 0.0266649 prot_G01696 [chloroplast] + 0.0033811 prot_G01740 [chloroplast] + 0.0144323 prot_P56761 [chloroplast] + 0.00342562 prot_P56779 [chloroplast] + 0.00150243 prot_P56781 [chloroplast] + 0.0025454 prot_P56782 [chloroplast] + 0.00239724 prot_P56790 [chloroplast] + 0.00163125 prot_P60129 [chloroplast] + 0.00139477 prot_P61839 [chloroplast] + 0.00161446 prot_P62095 [chloroplast] + 0.00152104 prot_P62100 [chloroplast] + 0.00138054 prot_P62109 [chloroplast] + 0.00172321 prot_P62113 [chloroplast] -> O2, oxygen [chloroplast] + 4 H+, proton [thylakoidLumen] + 2 Plastoquinol-9 [chloroplast]
   Genes: ATTanz_1_CG10110 and ATTanz_1_CG10590 and ATTanz_1_CG11160 and ATTanz_1_CG11250 and ATTanz_1_1G15490 and ATTanz_1_1G42390 and ATTanz_1_1G59910 and ATTanz_1_1G70640 and ATTanz_1_2G14190 and ATTanz_1_2G29960 and ATTanz_1_3G30260 and ATTanz_1_4G14150 and ATTanz_1_5G66040 and AtCg00070 and AtCg00080 and AtCg00220 and AtCg00270 and AtCg00300 and AtCg00550 and AtCg00560 and AtCg00570 and AtCg00580 and AtCg00690 and AtCg00700

1020. photosystem II (PSII_h_EXP_1857), EC 1.10.3.9
   2 H2O, water [chloroplast] + 4 H+, proton [chloroplast] + 4 Photon [chloroplast] + 2 Plastoquinone-9 [chloroplast] + 0.00847227 prot_G00024 [chloroplast] + 0.00585607 prot_G00137 [chloroplast] + 0.00852701 prot_G00232 [chloroplast] + 0.0043989 prot_G00284 [chloroplast] + 0.00411388 prot_G00503 [chloroplast] + 0.00354605 prot_G00579 [chloroplast] + 0.00334461 prot_G00816 [chloroplast] + 0.00747528 prot_G01199 [chloroplast] + 0.0106338 prot_G01365 [chloroplast] + 0.0118793 prot_G01575 [chloroplast] + 0.0033811 prot_G01664 [chloroplast] + 0.0266649 prot_G01696 [chloroplast] + 0.0170967 prot_G01717 [chloroplast] + 0.0144323 prot_P56761 [chloroplast] + 0.00342562 prot_P56779 [chloroplast] + 0.00150243 prot_P56781 [chloroplast] + 0.0025454 prot_P56782 [chloroplast] + 0.00239724 prot_P56790 [chloroplast] + 0.00163125 prot_P60129 [chloroplast] + 0.00139477 prot_P61839 [chloroplast] + 0.00161446 prot_P62095 [chloroplast] + 0.00152104 prot_P62100 [chloroplast] + 0.00138054 prot_P62109 [chloroplast] + 0.00172321 prot_P62113 [chloroplast] -> O2, oxygen [chloroplast] + 4 H+, proton [thylakoidLumen] + 2 Plastoquinol-9 [chloroplast]
   Genes: ATTanz_1_CG10110 and ATTanz_1_CG10590 and ATTanz_1_CG11150 and ATTanz_1_CG11260 and ATTanz_1_1G15490 and ATTanz_1_1G42390 and ATTanz_1_1G59910 and ATTanz_1_1G70640 and ATTanz_1_2G14190 and ATTanz_1_2G29960 and ATTanz_1_3G30260 and ATTanz_1_4G14150 and ATTanz_1_5G66040 and AtCg00070 and AtCg00080 and AtCg00220 and AtCg00270 and AtCg00300 and AtCg00550 and AtCg00560 and AtCg00570 and AtCg00580 and AtCg00690 and AtCg00700

1021. photosystem II (PSII_h_EXP_1858), EC 1.10.3.9
   2 H2O, water [chloroplast] + 4 H+, proton [chloroplast] + 4 Photon [chloroplast] + 2 Plastoquinone-9 [chloroplast] + 0.00847227 prot_G00024 [chloroplast] + 0.00585607 prot_G00137 [chloroplast] + 0.00852701 prot_G00232 [chloroplast] + 0.0043989 prot_G00284 [chloroplast] + 0.00411388 prot_G00503 [chloroplast] + 0.00354605 prot_G00579 [chloroplast] + 0.00334461 prot_G00816 [chloroplast] + 0.00747528 prot_G01199 [chloroplast] + 0.0106338 prot_G01365 [chloroplast] + 0.0118793 prot_G01575 [chloroplast] + 0.0266649 prot_G01619 [chloroplast] + 0.0170967 prot_G01639 [chloroplast] + 0.0033811 prot_G01684 [chloroplast] + 0.0144323 prot_P56761 [chloroplast] + 0.00342562 prot_P56779 [chloroplast] + 0.00150243 prot_P56781 [chloroplast] + 0.0025454 prot_P56782 [chloroplast] + 0.00239724 prot_P56790 [chloroplast] + 0.00163125 prot_P60129 [chloroplast] + 0.00139477 prot_P61839 [chloroplast] + 0.00161446 prot_P62095 [chloroplast] + 0.00152104 prot_P62100 [chloroplast] + 0.00138054 prot_P62109 [chloroplast] + 0.00172321 prot_P62113 [chloroplast] -> O2, oxygen [chloroplast] + 4 H+, proton [thylakoidLumen] + 2 Plastoquinol-9 [chloroplast]
   Genes: ATTanz_1_CG10110 and ATTanz_1_CG10500 and ATTanz_1_CG10930 and ATTanz_1_CG11570 and ATTanz_1_1G15490 and ATTanz_1_1G42390 and ATTanz_1_1G59910 and ATTanz_1_1G70640 and ATTanz_1_2G14190 and ATTanz_1_2G29960 and ATTanz_1_3G30260 and ATTanz_1_4G14150 and ATTanz_1_5G66040 and AtCg00070 and AtCg00080 and AtCg00220 and AtCg00270 and AtCg00300 and AtCg00550 and AtCg00560 and AtCg00570 and AtCg00580 and AtCg00690 and AtCg00700

1022. photosystem II (PSII_h_EXP_1859), EC 1.10.3.9
   2 H2O, water [chloroplast] + 4 H+, proton [chloroplast] + 4 Photon [chloroplast] + 2 Plastoquinone-9 [chloroplast] + 0.00847227 prot_G00024 [chloroplast] + 0.00585607 prot_G00137 [chloroplast] + 0.00852701 prot_G00232 [chloroplast] + 0.0043989 prot_G00284 [chloroplast] + 0.00411388 prot_G00503 [chloroplast] + 0.00354605 prot_G00579 [chloroplast] + 0.00334461 prot_G00816 [chloroplast] + 0.00747528 prot_G01199 [chloroplast] + 0.0106338 prot_G01365 [chloroplast] + 0.0106965 prot_G01588 [chloroplast] + 0.0170967 prot_G01717 [chloroplast] + 0.0033811 prot_G01740 [chloroplast] + 0.014829 prot_G01779 [chloroplast] + 0.0144323 prot_P56761 [chloroplast] + 0.00342562 prot_P56779 [chloroplast] + 0.00150243 prot_P56781 [chloroplast] + 0.0025454 prot_P56782 [chloroplast] + 0.00239724 prot_P56790 [chloroplast] + 0.00163125 prot_P60129 [chloroplast] + 0.00139477 prot_P61839 [chloroplast] + 0.00161446 prot_P62095 [chloroplast] + 0.00152104 prot_P62100 [chloroplast] + 0.00138054 prot_P62109 [chloroplast] + 0.00172321 prot_P62113 [chloroplast] -> O2, oxygen [chloroplast] + 4 H+, proton [thylakoidLumen] + 2 Plastoquinol-9 [chloroplast]
   Genes: ATTanz_1_CG10360 and ATTanz_1_CG10430 and ATTanz_1_CG11150 and ATTanz_1_CG11160 and ATTanz_1_1G15490 and ATTanz_1_1G42390 and ATTanz_1_1G59910 and ATTanz_1_1G70640 and ATTanz_1_2G14190 and ATTanz_1_2G29960 and ATTanz_1_3G30260 and ATTanz_1_4G14150 and ATTanz_1_5G66040 and AtCg00070 and AtCg00080 and AtCg00220 and AtCg00270 and AtCg00300 and AtCg00550 and AtCg00560 and AtCg00570 and AtCg00580 and AtCg00690 and AtCg00700